P1_G3 (Mvgnu/glyclact): Glutamate metabolism
Organism: an organism or community that the file does not name
8 reactions and 14 genes.
The model file names no subsystems; reactions are grouped by the subsystem or pathway that their identifiers have in BiGG, VMH, KEGG or MetaCyc, so a group may be only a fragment of its pathway.

reaction | equation | compartment | EC | gene rule | PMID
Glutaminase | L-Glutamine + H2O → L-Glutamate + Ammonium | periplasm | 1.4.1.13, 1.4.7.1, 3.5.1.2, 3.5.1.38, 4.3.3.6, 6.3.4.2, 6.3.5.2, 6.3.5.4, 6.3.5.5 | IHANNKHC_01902 | -
Glutamine synthetase | ATP + L-Glutamate + Ammonium → ADP + L-Glutamine + H+ + Phosphate | cytosol | 6.3.1.2 | IHANNKHC_00184 or IHANNKHC_02365 or IHANNKHC_04016 | -
Glutaminase | L-Glutamine + H2O → L-Glutamate + Ammonium | cytosol | 1.4.1.13, 1.4.7.1, 3.5.1.2, 3.5.1.38, 4.3.3.6, 6.3.4.2, 6.3.5.2, 6.3.5.4, 6.3.5.5 | IHANNKHC_01933 or IHANNKHC_02592 or IHANNKHC_02933 | -
Glutamate Decarboxylase | L-Glutamate + H+ → 4-Aminobutanoate + CO2 | cytosol | 4.1.1.15 | IHANNKHC_01347 | -
Glutamate dehydrogenase  NAD | L-Glutamate + H2O + NAD+ ⇌ 2-Oxoglutarate + H+ + NADH + Ammonium | cytosol | 1.4.1.2, 1.4.1.3, 1.4.1.4 | IHANNKHC_03159 or IHANNKHC_04416 | -
Glutamate dehydrogenase (NADP) | L-Glutamate + H2O + NADP+ ⇌ 2-Oxoglutarate + H+ + NADPH + Ammonium | cytosol | 1.4.1.13, 1.4.1.3, 1.4.1.4 | IHANNKHC_02113 or IHANNKHC_03159 or IHANNKHC_03889 or IHANNKHC_04416 | -
Glutamate synthase  NADH2 | 2-Oxoglutarate + L-Glutamine + H+ + NADH → 2 L-Glutamate + NAD+ | cytosol | 1.4.1.14 | IHANNKHC_02113 or IHANNKHC_04015 | -
Glutamate synthase (NADPH) | 2-Oxoglutarate + L-Glutamine + H+ + NADPH → 2 L-Glutamate + NADP+ | cytosol | 1.4.1.13 | IHANNKHC_02113 or IHANNKHC_04013 | -